One subsystem of AGORA 1.03 Pyramidobacter piscolens W5455, a genome-scale metabolic model of Pyramidobacter piscolens W5455: 14 reactions and 23 genes.

- L-aspartate(1-) + ATP → 4-Phospho-L-aspartate + ADP in the cytosol. aspartate kinase, irreversible, encoded by 352165.3.peg.2356.
- L-Aspartate 4-semialdehyde + NADP+ + phosphate ⇌ 4-Phospho-L-aspartate + H+ + NADPH in the cytosol. aspartate-semialdehyde dehydrogenase (EC 1.2.1.11), encoded by 352165.3.peg.2360.
- Choline + NAD+ → betaine aldehyde + H+ + NADH in the cytosol. choline dehydrogenase (EC 1.1.1, 1.1.1.1), encoded by g.1034.peg.1936 or g.1034.peg.2176.
- L-homoserine + NAD+ ⇌ L-Aspartate 4-semialdehyde + H+ + NADH in the cytosol. homoserine dehydrogenase (NADH), no gene assigned.
- ATP + L-homoserine → ADP + H+ + O-phosphonato-L-homoserine(2-) in the cytosol. homoserine kinase (EC 2.7.1.39), no gene assigned.
- H2O + O-phosphonato-L-homoserine(2-) → phosphate + L-threonine in the cytosol. Threonine Synthase (EC 4.2.3.1), encoded by 352165.3.peg.2052 or 352165.3.peg.2265.
- L-threonine → acetaldehyde + Glycine in the cytosol. Threonine aldolase, encoded by 352165.3.peg.2506 or 352165.3.peg.346.
- Glycine + H+ + Lipoylprotein → S-Aminomethyldihydrolipoylprotein + CO2 in the cytosol. glycine-cleavage complex (EC 1.4.4.2), encoded by (g.1034.peg.244 or g.1034.peg.216 or g.1034.peg.2045) or (g.1034.peg.2104 or g.1034.peg.667 or g.1034.peg.70).
- S-Aminomethyldihydrolipoylprotein + 5,6,7,8-Tetrahydrofolate → Dihydrolipolprotein + 5,10-Methylenetetrahydrofolate + Ammonium in the cytosol. glycine cleavage complex (EC 2.1.2.10), encoded by (g.1034.peg.2462 and g.1034.peg.2228) or g.1034.peg.821.
- Dihydrolipolprotein + NAD+ → H+ + Lipoylprotein + NADH in the cytosol. glycine-cleavage complex (EC 1.8.1.4), encoded by g.1034.peg.193 or (g.1034.peg.2462 and unknown gene) or ((g.1034.peg.244 or g.1034.peg.216 or g.1034.peg.2045) and (g.1034.peg.667 or g.1034.peg.70 or g.1034.peg.2104) and g.1034.peg.2462).
- Acetyl-CoA + Glycine ⇌ L-2-amino-3-oxobutanoic acid + CoA in the cytosol. glycine C-acetyltransferase (EC 2.3.1.29, 2.3.1.37), encoded by 352165.3.peg.246.
- NAD+ + L-threonine → L-2-amino-3-oxobutanoic acid + H+ + NADH in the cytosol. L-threonine dehydrogenase (EC 1.1.1.103), encoded by 352165.3.peg.247.
- L-threonine → 2-Oxobutanoate + Ammonium in the cytosol. L-Threonine Deaminase (EC 4.3.1.19), no gene assigned.
- 3-Phospho-D-glycerate + NAD+ ⇌ 3-phosphonatooxypyruvate(3-) + H+ + NADH in the cytosol. 3-Phospho-D-glycerateNAD+ 2-oxidoreductase, encoded by 352165.3.peg.1433 or 352165.3.peg.334 or 352165.3.peg.707.

Subsystem: Glycine, serine, alanine, and threonine metabolism